AGORA2 Streptococcus agalactiae BSU248: Propanoate metabolism
Organism: Streptococcus agalactiae BSU248
10 reactions and 18 genes.

1. 2-Hydroxybutyrate:NAD+ Oxidoreductase (2HBO), EC 1.1.1.27
   2-Hydroxybutyrate + NAD+ <=> 2-Oxobutanoate + H+ + NADH  (cytosol)
   Genes: QOR44_RS04470 [WP_000127487.1] or WP_017646721.1 or SAG0095_RS114735 or SAG0095_RS117975

2. 2-Oxobutanoate formate lyase (OBTFL), EC 2.3.1.54
   2-Oxobutanoate + CoA => Formate + Propanoyl-CoA  (cytosol)
   Genes: SAG0095_RS117205 or SAG0095_RS113510

3. Propanoyl-CoA:acetyl-CoA C-acyltransferase (PPCOACAT)
   choloyl-CoA(4-) + Propanoyl-CoA <=> 3alpha,7alpha,12alpha-trihydroxy-24-oxo-5beta-cholestan-26-oyl-CoA(4-) + CoA  (cytosol)
   Genes: WP_000136503.1

4. Phosphate acetyltransferase (PTA2), EC 2.3.1.8
   phosphate + Propanoyl-CoA => CoA + Propanoyl phosphate  (cytosol)
   Genes: WP_032455489.1 or SAG0095_RS111570

5. Propionate kinase (PPAKr), EC 2.7.2.1
   ADP + Propanoyl phosphate <=> ATP + Propionate  (cytosol)
   Genes: SAG0095_RS114345 or WP_000047534.1

6. S 2 Methyl 3 oxopropanoyl CoA pyruvate carboxyltransferase (PYRCT)
   (S)-methylmalonyl-CoA(5-) + Pyruvate <=> Oxaloacetate + Propanoyl-CoA  (cytosol)
   Genes: SAG0095_RS111355 or WP_001016473.1

7. Malonyl CoA pyruvate carboxytransferase (MALCOAPYRCT)
   Malonyl-CoA + Pyruvate <=> Acetyl-CoA + Oxaloacetate  (cytosol)
   Genes: WP_001016473.1 or SAG0095_RS111355

8. Acetoacetyl Coenzyme A:Acetate Coa-Transferase (AACOAT), EC 6.2.1.16
   Acetoacetate + ATP + CoA => Acetoacetyl-CoA + AMP + Diphosphate  (cytosol)
   Genes: unknown gene and (WP_000894037.1 or SAG0095_RS118450)

9. ATP:branched-chain-fatty-acid 1-phosphotransferase (BFAPT)
   ATP + H+ + Isobutyrate, 2-Methylpropanoate <=> 2-Methylpropanoyl phosphate + ADP  (cytosol)
   Genes: QOR44_RS01920 [WP_000869695.1]

10. 3-Oxopropanoate:NADP+ oxidoreductase (decarboxylating, CoA-acetylating) (MMSAD5)
   CoA + 3-oxopropanoate + NADP+ <=> H+ + Malonyl-CoA + NADPH  (cytosol)
   Genes: WP_000542450.1 or SAG0095_RS111390